glyoxylate cycle in Edwardsiella ictaluri
Subsystem of Edwardsiella_ictaluri_Metacyc (JunGeng/Microbiota-D3), a genome-scale metabolic model of Edwardsiella ictaluri. It holds 6 reactions and 5 genes.

1. isocitrate lyase (ISOCIT-CLEAV-RXN), EC 4.1.3.1
   D-threo-isocitrate ⇌ glyoxylate + succinate  (system)
   Genes: aceA [WP_015870507.1]

2. malate synthase;malate synthase G;Malate synthase G GlcB;malate synthase A (MALSYN-RXN), EC 2.3.3.9
   acetyl-CoA + glyoxylate + H2O → CoA + (S)-malate + H+  (system)
   Genes: aceB [WP_015870508.1]

3. malate dehydrogenase;malate dehydrogenase (NAD-linked);malate dehydrogenase (NAD) (MALATE-DEH-RXN), EC 1.1.1.37
   (S)-malate + NAD+ ⇌ NADH + oxaloacetate + H+  (system)
   Genes: mdh [WP_015869887.1]

4. citrate synthase (CITSYN-RXN), EC 2.3.3.16, 2.3.3.1
   acetyl-CoA + oxaloacetate + H2O → citrate + CoA + H+  (system)
   Genes: DB741_RS13185 [WP_015872131.1]

5. citrate hydro-lyase;citrate dehydratase;citrate hydro-lyase (cis-aconitate-forming);aconitase;aconitate hydratase;Cytoplasmic aconitate hydratase (ACONITATEDEHYDR-RXN)
   citrate ⇌ cis-aconitate + H2O  (system)
   Genes: acnB [WP_015870177.1]

6. D-threo-isocitrate hydro-lyase (cis-aconitate-forming);aconitate hydratase;aconitase (ACONITATEHYDR-RXN)
   cis-aconitate + H2O ⇌ D-threo-isocitrate  (system)
   Genes: acnB [WP_015870177.1]

Genes: aceA, DB741_RS13185, acnB, aceB, mdh